Membrane Lipid Metabolism in an organism or community that the file does not name
Subsystem of bg11-EX_photon_e:478.046-treatment_3h_34.5Context_Model (extrevaro/e-merlin), a genome-scale metabolic model of an organism or community that the file does not name. It holds 6 reactions and 9 genes.
The model file names no subsystems; reactions are grouped by the subsystem or pathway that their identifiers have in BiGG, VMH, KEGG or MetaCyc, so a group may be only a fragment of its pathway.

- 2 Acetyl-CoA -> Acetoacetyl-CoA + Coenzyme A in the cytosol. Acetyl-CoA C-acetyltransferase (EC 2.3.1.9), encoded by SGL_RS08620.
- ATP C10H12N5O13P3 + Acetyl-CoA + Bicarbonate <-> ADP C10H12N5O10P2 + H+ + Malonyl CoA C24H33N7O19P3S + Phosphate in the cytosol. Acetyl-CoA carboxylase (EC 6.4.1.2), encoded by SGL_RS12910 and SGL_RS13735 and SGL_RS13980 and SGL_RS17700.
- Acyl carrier protein + Malonyl CoA C24H33N7O19P3S <-> Malonyl-[acyl-carrier protein] + Coenzyme A in the cytosol. Malonyl-CoA-ACP transacylase (EC 2.3.1.-, 2.3.1.0, 2.3.1.39), encoded by SGL_RS05440.
- H+ + Malonyl-[acyl-carrier protein] + Acetyl-ACP -> Acetoacetyl-ACP + Acyl carrier protein + CO2 in the cytosol. Beta-ketoacyl-ACP synthase (EC 2.3.1.-, 2.3.1.179, 2.3.1.180), encoded by SGL_RS05665 or SGL_RS09325 or SGL_RS09720.
- Acyl carrier protein + Acetyl-CoA <-> Coenzyme A + Acetyl-ACP in the cytosol. Acetyl-CoA ACP transacylase (EC 2.3.1.-, 2.3.1.179, 2.3.1.180), encoded by SGL_RS09325.
- H+ + Malonyl-[acyl-carrier protein] + Acetyl-CoA -> Acetoacetyl-ACP + CO2 + Coenzyme A in the cytosol. Beta-ketoacyl-ACP synthase (2) (EC 2.3.1.180), encoded by SGL_RS05665 or SGL_RS09720.